GCA_900200035.1 (dienerlab/2026_strain_course): pyruvate fermentation to ethanol II
Organism: an organism or community that the file does not name
22 reactions and 27 genes.

- H+ + Pyruvate + TPP => CO2 + 2-Hydroxyethyl-ThPP in the cytosol. pyruvate:thiamin diphosphate acetaldehydetransferase (decarboxylating) (EC 1.2.4.1), encoded by (FZTC01000003_1_12 or FZTC01000007_1_4 or FZTC01000014_1_234 or FZTC01000015_1_320 or FZTC01000015_1_840 or FZTC01000019_1_692) and (FZTC01000014_1_235 or FZTC01000019_1_315) and FZTC01000019_1_314.
- TPP + Acetaldehyde <=> 2-Hydroxyethyl-ThPP in the cytosol. rxn00544 (EC 4.1.1.1), encoded by FZTC01000022_1_270.
- H+ + Pyruvate => CO2 + Acetaldehyde in the cytosol. pyruvate carboxy-lyase (acetaldehyde-forming) (EC 4.1.1.1), encoded by FZTC01000022_1_270.
- NAD + Ethanol <=> H+ + NADH + Acetaldehyde in the cytosol. Ethanol:NAD+ oxidoreductase (EC 1.1.1.1), encoded by FZTC01000006_1_37 or FZTC01000009_1_76 or FZTC01000010_1_87 or FZTC01000012_1_157 or FZTC01000014_1_18 or FZTC01000018_1_14 or FZTC01000018_1_22 or FZTC01000019_1_132 or FZTC01000019_1_240 or FZTC01000019_1_787 or FZTC01000022_1_315 or FZTC01000023_1_36.
- NAD + Glycerol <=> H+ + NADH + D-Glyceraldehyde in the cytosol. Glycerol:NAD+ oxidoreductase (EC 1.1.1.1), encoded by FZTC01000006_1_37 or FZTC01000009_1_76 or FZTC01000010_1_87 or FZTC01000012_1_157 or FZTC01000014_1_18 or FZTC01000015_1_1 or FZTC01000015_1_780 or FZTC01000017_1_269 or FZTC01000018_1_14 or FZTC01000018_1_22 or FZTC01000019_1_132 or FZTC01000019_1_240 or FZTC01000019_1_787 or FZTC01000022_1_271 or FZTC01000022_1_315 or FZTC01000023_1_36 or FZTC01000034_1_176.
- NAD + Retinol <=> H+ + NADH + Retinal in the cytosol. Retinol:NAD+ oxidoreductase (EC 1.1.1.1), encoded by FZTC01000006_1_37 or FZTC01000009_1_76 or FZTC01000010_1_87 or FZTC01000012_1_157 or FZTC01000014_1_18 or FZTC01000018_1_14 or FZTC01000018_1_22 or FZTC01000019_1_132 or FZTC01000019_1_240 or FZTC01000019_1_787 or FZTC01000022_1_315 or FZTC01000023_1_36.
- NADH + Mevaldate => NAD + Mevalonic acid in the cytosol. (R)-Mevalonate:NAD+ oxidoreductase (EC 1.1.1.1), encoded by FZTC01000006_1_37 or FZTC01000009_1_76 or FZTC01000010_1_87 or FZTC01000012_1_157 or FZTC01000014_1_18 or FZTC01000018_1_14 or FZTC01000018_1_22 or FZTC01000019_1_132 or FZTC01000019_1_240 or FZTC01000019_1_787 or FZTC01000022_1_315 or FZTC01000023_1_36.
- H+ + NADH + Propanal <=> NAD + Optal in the cytosol. Propane-1,3-diol:NAD+ 1-oxidoreductase (EC 1.1.1.1), encoded by FZTC01000006_1_37 or FZTC01000009_1_76 or FZTC01000010_1_87 or FZTC01000012_1_157 or FZTC01000014_1_18 or FZTC01000018_1_14 or FZTC01000018_1_22 or FZTC01000019_1_132 or FZTC01000019_1_240 or FZTC01000019_1_787 or FZTC01000022_1_315 or FZTC01000023_1_36.
- NAD + 2-phenylethanol <=> H+ + NADH + alpha-Tolualdehyde in the cytosol. Phenylethylalcohol:NAD+ oxidoreductase (EC 1.1.1.1), encoded by FZTC01000006_1_37 or FZTC01000009_1_76 or FZTC01000010_1_87 or FZTC01000012_1_157 or FZTC01000014_1_18 or FZTC01000018_1_14 or FZTC01000018_1_22 or FZTC01000019_1_132 or FZTC01000019_1_240 or FZTC01000019_1_787 or FZTC01000022_1_315 or FZTC01000023_1_36.
- NAD + Tyrosol <=> H+ + NADH + 4-Hydroxyphenylacetaldehyde in the cytosol. 4-Hydroxyphenylethanol:NAD+ oxidoreductase (EC 1.1.1.1), encoded by FZTC01000006_1_37 or FZTC01000009_1_76 or FZTC01000010_1_87 or FZTC01000012_1_157 or FZTC01000014_1_18 or FZTC01000018_1_14 or FZTC01000018_1_22 or FZTC01000019_1_132 or FZTC01000019_1_240 or FZTC01000019_1_787 or FZTC01000022_1_315 or FZTC01000023_1_36.
- NAD + 5beta-Cholestane-3alpha,7alpha,26-triol <=> H+ + NADH + 3alpha,7alpha-Dihydroxy-5beta-cholestan-26-al in the cytosol. rxn03282 (EC 1.1.1.1), encoded by FZTC01000006_1_37 or FZTC01000009_1_76 or FZTC01000010_1_87 or FZTC01000012_1_157 or FZTC01000014_1_18 or FZTC01000018_1_14 or FZTC01000018_1_22 or FZTC01000019_1_132 or FZTC01000019_1_240 or FZTC01000019_1_787 or FZTC01000022_1_315 or FZTC01000023_1_36.
- NAD + 3,4-Dihydroxyphenylethyleneglycol <=> H+ + NADH + 3,4-Dihydroxymandelaldehyde in the cytosol. 3,4-Dihydroxyphenylethyleneglycol:NAD+ oxidoreductase (EC 1.1.1.1), encoded by FZTC01000006_1_37 or FZTC01000009_1_76 or FZTC01000010_1_87 or FZTC01000012_1_157 or FZTC01000014_1_18 or FZTC01000018_1_14 or FZTC01000018_1_22 or FZTC01000019_1_132 or FZTC01000019_1_240 or FZTC01000019_1_787 or FZTC01000022_1_315 or FZTC01000023_1_36.
- NAD + Isoamyl alcohol <=> H+ + NADH + 3-Methylbutanal in the cytosol. 3-Methylbutanol:NAD(P) oxidoreductase (EC 1.1.1.1), encoded by FZTC01000006_1_37 or FZTC01000009_1_76 or FZTC01000010_1_87 or FZTC01000012_1_157 or FZTC01000014_1_18 or FZTC01000018_1_14 or FZTC01000018_1_22 or FZTC01000019_1_132 or FZTC01000019_1_240 or FZTC01000019_1_787 or FZTC01000022_1_315 or FZTC01000023_1_36.
- NAD + 1-Naphthalenemethanol <=> H+ + NADH + 1-Naphthaldehyde in the cytosol. 1-hydroxymethylnaphthalene:NAD+ oxidoreductase (EC 1.1.1.1), encoded by FZTC01000006_1_37 or FZTC01000009_1_76 or FZTC01000010_1_87 or FZTC01000012_1_157 or FZTC01000014_1_18 or FZTC01000018_1_14 or FZTC01000018_1_22 or FZTC01000019_1_132 or FZTC01000019_1_240 or FZTC01000019_1_787 or FZTC01000022_1_315 or FZTC01000023_1_36.
- NAD + (2-Naphthyl)methanol <=> H+ + NADH + 2-Naphthaldehyde in the cytosol. (2-naphthyl)methanol:NAD+ oxidoreductase (EC 1.1.1.1), encoded by FZTC01000006_1_37 or FZTC01000009_1_76 or FZTC01000010_1_87 or FZTC01000012_1_157 or FZTC01000014_1_18 or FZTC01000018_1_14 or FZTC01000018_1_22 or FZTC01000019_1_132 or FZTC01000019_1_240 or FZTC01000019_1_787 or FZTC01000022_1_315 or FZTC01000023_1_36.
- H+ + NADH + Chloral hydrate => H2O + NAD + Trichloroethanol in the cytosol. Trichloroethanol:NAD+ oxidoreductase (EC 1.1.1.1), encoded by FZTC01000006_1_37 or FZTC01000009_1_76 or FZTC01000010_1_87 or FZTC01000012_1_157 or FZTC01000014_1_18 or FZTC01000018_1_14 or FZTC01000018_1_22 or FZTC01000019_1_132 or FZTC01000019_1_240 or FZTC01000019_1_787 or FZTC01000022_1_315 or FZTC01000023_1_36.
- H+ + NADH + Aldophosphamide <=> NAD + Alcophosphamide in the cytosol. alcophosphamide:NAD+ oxidoreductase (EC 1.1.1.1), encoded by FZTC01000006_1_37 or FZTC01000009_1_76 or FZTC01000010_1_87 or FZTC01000012_1_157 or FZTC01000014_1_18 or FZTC01000018_1_14 or FZTC01000018_1_22 or FZTC01000019_1_132 or FZTC01000019_1_240 or FZTC01000019_1_787 or FZTC01000022_1_315 or FZTC01000023_1_36.
- NAD + 2-Phenyl-1,3-propanediol monocarbamate <=> H+ + NADH + 3-Carbamoyl-2-phenylpropionaldehyde in the cytosol. 2-phenyl-1,3-propanediol monocarbamate:NAD+ oxidoreductase (EC 1.1.1.1), encoded by FZTC01000006_1_37 or FZTC01000009_1_76 or FZTC01000010_1_87 or FZTC01000012_1_157 or FZTC01000014_1_18 or FZTC01000018_1_14 or FZTC01000018_1_22 or FZTC01000019_1_132 or FZTC01000019_1_240 or FZTC01000019_1_787 or FZTC01000022_1_315 or FZTC01000023_1_36.
- NAD + 4-Hydroxy-5-phenyltetrahydro-1,3-oxazin-2-one <=> H+ + NADH + 5-Phenyl-1,3-oxazinane-2,4-dione in the cytosol. 4-hydroxy-5-phenyltetrahydro-1,3-oxazin-2-one:NAD+ oxidoreductase (EC 1.1.1.1), encoded by FZTC01000006_1_37 or FZTC01000009_1_76 or FZTC01000010_1_87 or FZTC01000012_1_157 or FZTC01000014_1_18 or FZTC01000018_1_14 or FZTC01000018_1_22 or FZTC01000019_1_132 or FZTC01000019_1_240 or FZTC01000019_1_787 or FZTC01000022_1_315 or FZTC01000023_1_36.
- H+ + 4MOP => CO2 + 3-Methylbutanal in the cytosol. 4-Methyl-2-oxopentanoate decarboxylase (EC 4.1.1.72), encoded by FZTC01000022_1_270.
- NAD + trans-3-Chloro-2-propene-1-ol <=> H+ + NADH + 3-Chloroallyl aldehyde in the cytosol. trans-3-Chloro-2-propene-1-ol:NAD+ oxidoreductase (EC 1.1.1.1), encoded by FZTC01000006_1_37 or FZTC01000009_1_76 or FZTC01000010_1_87 or FZTC01000012_1_157 or FZTC01000014_1_18 or FZTC01000018_1_14 or FZTC01000018_1_22 or FZTC01000019_1_132 or FZTC01000019_1_240 or FZTC01000019_1_787 or FZTC01000022_1_315 or FZTC01000023_1_36.
- NAD + cis-3-Chloro-2-propene-1-ol <=> H+ + NADH + cis-3-Chloroallyl aldehyde in the cytosol. cis-3-Chloro-2-propene-1-ol:NAD+ oxidoreductase (EC 1.1.1.1), encoded by FZTC01000006_1_37 or FZTC01000009_1_76 or FZTC01000010_1_87 or FZTC01000012_1_157 or FZTC01000014_1_18 or FZTC01000018_1_14 or FZTC01000018_1_22 or FZTC01000019_1_132 or FZTC01000019_1_240 or FZTC01000019_1_787 or FZTC01000022_1_315 or FZTC01000023_1_36.